A KEGG organism pathway
Organism: Halorubrum sp. CBA1229 (Prokaryotes > Archaea > Methanobacteriota > Halorubrum)
Derived from the reference map by orthology, which does not show that the pathway is active here.

## Genes
  uvrA (Hrr1229_007330): excinuclease ABC subunit UvrA [K03701]
  uvrB (Hrr1229_007480): excinuclease ABC subunit UvrB [K03702]
  Hrr1229_007035: excinuclease ABC subunit C [K03703]
  Hrr1229_005895: ATP-dependent helicase [K03657; EC 5.6.2.4]
  ligA (Hrr1229_007530): NAD-dependent DNA ligase LigA [K01972; EC 6.5.1.2]
  Hrr1229_014075: DEAD/DEAH box helicase family protein [K10843; EC 5.6.2.4]
  Hrr1229_017150: DEAD/DEAH box helicase family protein [K10843; EC 5.6.2.4]
  Hrr1229_000605: ATP-dependent DNA helicase [K10844; EC 5.6.2.3]
  Hrr1229_007420: ATP-dependent DNA helicase [K10844; EC 5.6.2.3]
  Hrr1229_006370: single-stranded DNA binding protein [K07466]
  Hrr1229_007285: DNA polymerase sliding clamp [K04802]
  Hrr1229_016040: hypothetical protein [K04802]

This pathway is Nucleotide excision repair - Halorubrum sp. CBA1229.
KEGG pathway halq03420
Class: Genetic Information Processing > Replication and repair
